Methylglyoxal Metabolism in an organism or community that the file does not name
Subsystem of SRR9205879.asm1 (Gibbons-Lab/2021_microbiome_course_data), a genome-scale metabolic model of an organism or community that the file does not name. It holds 8 reactions and 13 genes.
The model file names no subsystems; reactions are grouped by the subsystem or pathway that their identifiers have in BiGG, VMH, KEGG or MetaCyc, so a group may be only a fragment of its pathway.

reaction | equation | compartment | EC | gene rule | PMID
AACTOOR: Aminoacetone:oxygen oxidoreductase(deaminating)(flavin-containing) | Aminoacetone + H2O + O2 => Hydrogen peroxide + Methylglyoxal + Ammonium | cytosol | 1.4.3.21, 1.4.3.4, 1.4.3.6 | - | -
ALR2: Aldose reductase (methylglyoxal) | H+ + Methylglyoxal + NADPH => Acetol cytosol + NADP+ | cytosol | 1.1.1.- | k141_28_55 or k141_49_102 or k141_53_6 or k141_60_10 or k141_60_5 or k141_64_239 or k141_64_259 or k141_64_261 | -
LALDO2x: D-Lactaldehyde:NAD+ 1-oxidoreductase | H+ + Methylglyoxal + NADH => D-Lactaldehyde + NAD+ | cytosol | 1.1.1.78, 1.1.1.79 | k141_49_102 or k141_64_259 | -
LCARR: Lacaldehyde reductase (R-propane-1,2-diol forming) | H+ + D-Lactaldehyde + NADH <=> (R)-Propane-1,2-diol + NAD+ | cytosol | 1.1.1.77 | k141_49_102 or k141_49_619 or k141_64_259 | -
LALDO3: L-Lactaldehyde:NADP+ 1-oxidoreductase | H+ + Methylglyoxal + NADPH => L-Lactaldehyde + NADP+ | cytosol | 1.1.1.283, 1.2.1.49 | k141_60_10 | -
LGTHL: Lactoylglutathione lyase | Reduced glutathione + Methylglyoxal => (R)-S-Lactoylglutathione | cytosol | 4.4.1.5 | k141_38_28 | -
GLYOX: Hydroxyacylglutathione hydrolase | H2O + (R)-S-Lactoylglutathione => Reduced glutathione + H+ + D-Lactate | cytosol | 3.1.2.6 | k141_60_11 or k141_64_340 | -
MGSA: Methylglyoxal synthase | Dihydroxyacetone phosphate => Methylglyoxal + Phosphate | cytosol | 4.2.3.3 | k141_14_301 (can also be spontaneous) | -